Transport, extracellular in an organism or community that the file does not name
Subsystem of NT5040 (franciscozorrilla/melanie_screen_GEMs), a genome-scale metabolic model of an organism or community that the file does not name. It holds 49 reactions and 10 genes.
The model file names no subsystems; reactions are grouped by the subsystem or pathway that their identifiers have in BiGG, VMH, KEGG or MetaCyc, so a group may be only a fragment of its pathway.

1. Acetaldehyde reversible transport (ACALDt)
   Acetaldehyde [extracellular space] <-> Acetaldehyde [cytosol]
   Genes: none (spontaneous)

2. N-acetyl-D-mannosamine transport via PTS (ACMANApts)
   Phosphoenolpyruvate [cytosol] + N-Acetyl-D-mannosamine [extracellular space] -> N-Acetyl-D-mannosamine 6-phosphate [cytosol] + Pyruvate [cytosol]
   Genes: NZ_DS499514_1_20

3. Adenine transport in via proton symport (ADEt2)
   Adenine [extracellular space] + H+ [extracellular space] -> Adenine [cytosol] + H+ [cytosol]

4. L alanine reversible transport via proton symport (ALAt2r)
   L-Alanine [extracellular space] + H+ [extracellular space] <-> L-Alanine [cytosol] + H+ [cytosol]
   Genes: NZ_DS499550_1_52

5. Alanine-Sodium symporter (ALAt4)
   L-Alanine [extracellular space] + Sodium [extracellular space] -> L-Alanine [cytosol] + Sodium [cytosol]
   Genes: NZ_DS499550_1_52

6. D arabinose reversible transport (ARAB_Dt)
   D Arabinose [extracellular space] <-> D Arabinose [cytosol]

7. Butyrate transport via proton symport, reversible (BUTt2r)
   Butyrate (n-C4:0) [extracellular space] + H+ [extracellular space] <-> Butyrate (n-C4:0) [cytosol] + H+ [cytosol]

8. Benzoate transport (diffusion) (BZt)
   Benzoate [extracellular space] <-> Benzoate [cytosol]
   Genes: none (spontaneous)

9. Lysine/Cadaverine antiporter (CADVt)
   1,5-Diaminopentane [cytosol] + H+ [extracellular space] + L-Lysine [extracellular space] -> H+ [cytosol] + L-Lysine [cytosol] + 1,5-Diaminopentane [extracellular space]

10. Choline transport via proton symport (CHLt2)
   Choline [extracellular space] + H+ [extracellular space] <-> Choline [cytosol] + H+ [cytosol]

11. CO2 transporter via diffusion (CO2t)
   CO2 [extracellular space] <-> CO2 [cytosol]
   Genes: none (spontaneous)

12. Carnitine/butyrobetaine antiporter (CRNt7)
   Gamma-butyrobetaine [cytosol] + L-Carnitine [extracellular space] -> L-Carnitine [cytosol] + Gamma-butyrobetaine [extracellular space]

13. M-diaminopimelic acid ABC transport (DAPabc)
   ATP [cytosol] + H2O [cytosol] + Meso-2,6-Diaminoheptanedioate [extracellular space] -> Meso-2,6-Diaminoheptanedioate [cytosol] + ADP [cytosol] + H+ [cytosol] + Phosphate [cytosol]

14. D lactate transport via proton symport (D_LACt2)
   H+ [extracellular space] + D-Lactate [extracellular space] <-> H+ [cytosol] + D-Lactate [cytosol]

15. Deoxyribose transport via ABC system (DRIBabc)
   ATP [cytosol] + H2O [cytosol] + Deoxyribose [extracellular space] -> ADP [cytosol] + H+ [cytosol] + Phosphate [cytosol] + Deoxyribose [cytosol]
   Genes: NZ_DS499514_1_4 and NZ_DS499541_1_47

16. Ethanolamine transport via diffusion  extracellular (ETHAt)
   Ethanolamine [extracellular space] <-> Ethanolamine [cytosol]

17. Fructose transport via PEP:Pyr PTS (f6p generating) (FRUpts2)
   Phosphoenolpyruvate [cytosol] + D-Fructose [extracellular space] -> D-Fructose 6-phosphate [cytosol] + Pyruvate [cytosol]
   Genes: NZ_DS499514_1_20

18. L-fucose transport via proton symport (FUCt)
   L-Fucose [extracellular space] + H+ [extracellular space] <-> L-Fucose [cytosol] + H+ [cytosol]

19. Glyceraldehyde facilitated diffusion (GLYALDt)
   D-Glyceraldehyde [extracellular space] <-> D-Glyceraldehyde [cytosol]

20. Glycolate transport via proton symport, reversible (GLYCLTt2r)
   Glycolate [extracellular space] + H+ [extracellular space] <-> Glycolate [cytosol] + H+ [cytosol]

21. Glycine reversible transport via proton symport (GLYt2r)
   Glycine [extracellular space] + H+ [extracellular space] <-> Glycine [cytosol] + H+ [cytosol]
   Genes: NZ_DS499550_1_52

22. Guanine transport (GUAt)
   Guanine [extracellular space] <-> Guanine [cytosol]

23. Guanine reversible transport via proton symport (GUAt2r)
   Guanine [extracellular space] + H+ [extracellular space] -> Guanine [cytosol] + H+ [cytosol]

24. H2O transport via diffusion (H2Ot)
   H2O [extracellular space] <-> H2O [cytosol]
   Genes: none (spontaneous)

25. H2St
   Hydrogen sulfide [extracellular space] <-> Hydrogen sulfide [cytosol]
   Genes: none (spontaneous)

26. Hypoxanthine reversible transport via proton symport (HXANt2r)
   H+ [extracellular space] + Hypoxanthine [extracellular space] -> H+ [cytosol] + Hypoxanthine [cytosol]

27. Hypoxanthine transport (HYXNt)
   Hypoxanthine [extracellular space] <-> Hypoxanthine [cytosol]

28. Indole transport via proton symport, reversible (INDOLEt2r)
   H+ [extracellular space] + Indole [extracellular space] <-> H+ [cytosol] + Indole [cytosol]

29. Potassium reversible transport  via proton symport (Kt2r)
   H+ [extracellular space] + Potassium [extracellular space] -> H+ [cytosol] + Potassium [cytosol]
   Genes: NZ_DS499551_1_121 or (NZ_DS499512_1_24 and NZ_DS499551_1_121)

30. Maltotetraose transport via ABC system (MALTTTRabc), EC 3.6.3
   ATP [cytosol] + H2O [cytosol] + Maltotetraose [extracellular space] -> ADP [cytosol] + H+ [cytosol] + Maltotetraose [cytosol] + Phosphate [cytosol]
   Genes: NZ_DS499539_1_43

31. Nicotinic acid transport (NACt)
   Nicotinate [extracellular space] -> Nicotinate [cytosol]

32. Sodium proton antiporter  HNA is 11 (NAt3_1)
   Sodium [cytosol] + H+ [extracellular space] -> H+ [cytosol] + Sodium [extracellular space]
   Genes: NZ_DS499544_1_3

33. Nicotinamide acid uptake (NCAMUP)
   Nicotinamide [extracellular space] -> Nicotinamide [cytosol]

34. Ammonia reversible transport (NH4t)
   Ammonium [extracellular space] <-> Ammonium [cytosol]
   Genes: NZ_DS499518_1_1 (can also be spontaneous)

35. NO transport (diffusion) (NOt)
   Nitric oxide [extracellular space] <-> Nitric oxide [cytosol]

36. O2 transport  diffusion (O2t)
   O2 [extracellular space] <-> O2 [cytosol]
   Genes: none (spontaneous)

37. Pantothenate reversible transport via proton symport (PNTOt2)
   H+ [extracellular space] + (R)-Pantothenate [extracellular space] <-> H+ [cytosol] + (R)-Pantothenate [cytosol]

38. Pantothenate sodium symporter (PNTOt4)
   Sodium [extracellular space] + (R)-Pantothenate [extracellular space] <-> Sodium [cytosol] + (R)-Pantothenate [cytosol]

39. Propionate transport, diffusion (PPAtr)
   Propionate (n-C3:0) [extracellular space] -> Propionate (n-C3:0) [cytosol]

40. L proline reversible transport via proton symport (PROt2r)
   H+ [extracellular space] + L-Proline [extracellular space] <-> H+ [cytosol] + L-Proline [cytosol]
   Genes: NZ_DS499525_1_1

41. Na+/Proline-L symporter (PROt4)
   Sodium [extracellular space] + L-Proline [extracellular space] -> Sodium [cytosol] + L-Proline [cytosol]
   Genes: NZ_DS499525_1_1

42. Putrescine/ornithine antiporter (PTRCORNt7)
   Ornithine [cytosol] + Putrescine [extracellular space] <-> Putrescine [cytosol] + Ornithine [extracellular space]

43. Spermidine transport out via proton antiport (SPMDt3)
   Spermidine [cytosol] + H+ [extracellular space] -> H+ [cytosol] + Spermidine [extracellular space]

44. Thiamine transport in via proton symport (THMt2)
   H+ [extracellular space] + Thiamin [extracellular space] -> H+ [cytosol] + Thiamin [cytosol]

45. Uracil transport via facilated diffusion (URAt)
   Uracil [extracellular space] <-> Uracil [cytosol]

46. Urea transport via facilitate diffusion (UREAt)
   Urea [extracellular space] <-> Urea [cytosol]

47. Xanthine reversible transport (XANt)
   Xanthine [extracellular space] <-> Xanthine [cytosol]

48. Succinate transport via proton symport (SUCCt2r)
   H+ [extracellular space] + Succinate [extracellular space] <-> H+ [cytosol] + Succinate [cytosol]

49. Succinate transport out via proton antiport (SUCCt3)
   Succinate [cytosol] + H+ [extracellular space] -> H+ [cytosol] + Succinate [extracellular space]

Genes: NZ_DS499514_1_20, NZ_DS499550_1_52, NZ_DS499514_1_4, NZ_DS499541_1_47, NZ_DS499551_1_121, NZ_DS499512_1_24, NZ_DS499539_1_43, NZ_DS499544_1_3, NZ_DS499518_1_1, NZ_DS499525_1_1